iMS837_modified (MSBIDynamics/SE7942_beta_hydroxyaspartate_GEM): genome-scale metabolic model of Synechococcus elongatus PCC 7942 = FACHB-805
File iMS837_modified.xml in the GitHub repository MSBIDynamics/SE7942_beta_hydroxyaspartate_GEM.

The model has 891 reactions, 802 metabolites and 825 genes. Metabolites by compartment: cytosol 684, periplasm 56, extracellular 46, thylakoid 14, cytoplasmic 2.
The model file names no subsystems; reactions are grouped by the subsystem or pathway that their identifiers have in BiGG, VMH, KEGG or MetaCyc, so a group may be only a fragment of its pathway.

Subsystems (reactions, genes):
- Cofactor and Prosthetic Group Biosynthesis: 109, 105
- Cell Envelope Biosynthesis: 69, 31
- Exchange and demand reactions: 44, 0
- Photosynthesis/respiration: 38, 99
- Murein Recycling: 32, 21
- Nucleotide Salvage Pathway: 31, 18
- Transport, Outer Membrane Porin: 28, 1
- Arginine and proline metabolism: 24, 26
- Porphyrin and chlorophyll metabolism: 24, 25
- Transport, Inner Membrane: 23, 46
- Purine and Pyrimidine Biosynthesis: 22, 23
- tRNA charging: 20, 25
- Tyrosine, Tryptophan, and Phenylalanine Metabolism: 19, 19
- Glycolysis / Gluconeogenesis: 18, 24
- Reactions with no subsystem: 18, 32
- Alternate Carbon Metabolism: 17, 17
- Carotenoid biosynthesis: 16, 11
- Galactoglycerolipid metabolism: 14, 4
- Murein Biosynthesis: 14, 6
- Lipopolysaccharide/O-antigen Biosynthesis: 12, 21
- Inorganic Ion Transport and Metabolism: 12, 40
- Pentose phosphate pathway: 12, 11
- Phosphoglycerolipid metabolism: 12, 5
- Histidine metabolism: 11, 10
- Intracellular demand: 10, 0
- Valine, leucine, and isoleucine metabolism: 9, 5
- Cofactor biosynthesis: Thiamine (B1): 8, 8
- Glycerophospholipid metabolism: 8, 5
- Cysteine Metabolism: 7, 13
- Folate Metabolism: 6, 7
- Transport: 6, 28
- Threonine and Lysine Metabolism: 6, 7
- Methionine Metabolism: 6, 7
- Fatty acid biosynthesis: 6, 4
- Citric Acid Cycle: 5, 4
- Glycine and Serine Metabolism: 5, 5
- Amino Acid Metabolism: 5, 6
- Starch and sucrose metabolism: 5, 6
- Alanine and Aspartate Metabolism: 4, 7
- Pyruvate metabolism: 4, 4
- Glycogen and sucrose metabolism: 4, 5
- Glycine, serine and threonine metabolism: 4, 3
- Membrane Lipid Metabolism: 4, 6
- Cofactor biosynthesis: Vitamin B12: 4, 5
- Glyoxylate and dicarboxylate metabolism: 4, 6
- Valine, leucine and isoleucine biosynthesis: 4, 3
- Lipopolysaccharide Biosynthesis / Recycling: 4, 5
- Fatty acid synthesis: 4, 1
- Plastoquinol biosynthesis: 3, 6
- Cofactor biosynthesis: Folate biosynthesis: 3, 3
- Cofactor biosynthesis: Vitamin B6: 3, 2
- Photorespiration/Glyoxylate Degredation: 3, 3
- Transport: Thylakoid Membrane: 3, 0
- Fructose and mannose metabolism: 3, 6
- Vitamins and Cofactor Biosynthesis: 3, 2
- Terpenoid Biosynthesis: 3, 4
- Nitrogen metabolism: 3, 3
- Amino acid metabolism: Valine, Leucine and Isoleucine biosynthesis: 3, 3
- Calvin cycle/Pentose phosphate pathway: 3, 3
- Amino acid metabolism: Proline and Arginine metabolism: 3, 3
- Oxidative Phosphorylation: 3, 4
- Glutathione metabolism: 3, 4
- tRNA modification: queuosine: 3, 3
- Amino acid metabolism: Lysine biosynthesis: 2, 2
- Polyamine metabolism: 2, 2
- Respiration: 2, 1
- Glycerolipid metabolism: 2, 3
- Cofactor biosynthesis: Riboflavin biosynthesis: 2, 3
- Biomass and maintenance functions: 2, 0
- Amino acid metabolism: Alanine, Aspartate and Glutamate metabolism: 2, 2
- NAD Metabolism: 2, 2
- Photosynthesis: 2, 11
- Anaplerotic Reactions: 2, 2
- Nucleotides: 2, 3
- Riboflavin metabolism: 2, 2
- Pyrimidine metabolism: 2, 2
- ROS Detoxification: 2, 3
- Transport, Outer Membrane: 2, 1
- Methionine Salvage: 2, 2
- Tetrahydrobiopterin: 2, 2
- Cofactor biosynthesis: Biotin biosynthesis: 2, 8
- Sulfolipid Biosynthesis: 2, 1
- Glutamate metabolism: 1, 3
- Cofactor and Prosthetic Group Biosynthesis, Porphyrin and Chlorophyll Metabolism: 1, 2
- Phylloquinone biosynthesis: 1, 2
- Methylglyoxal Metabolism: 1, 2
- Glyoxylate Metabolism: 1, 1
- Glycolysis/Gluconeogensis/Butanoate metabolism: 1, 2
- Amino acid metabolism: Cysteine and Methionine metabolism: 1, 1
- Inositol phosphate metabolism: 1, 2
- CoA Biosynthesis: 1, 1
- Ubiquinone and other terpenoid-quinone biosynthesis: 1, 1
- Energy Metabolism: 1, 9
- Lysine biosynthesis: 1, 1
- superpathway of branched chain amino acid biosynthesis: 1, 1
- Urea cycle/amino group metabolism: 1, 1
- Folate biosynthesis: 1, 1
- Vitamin B12 metabolism: 1, 1
- Cholesterol metabolism: 1, 1
- Pyruvate metabolism/TCA Reactions: 1, 1
- Terpenoid backbone biosynthesis: 1, 1
- Membrane bioenergetics: 1, 1
- Phenylalanine, tyrosine and tryptophan biosynthesis: 1, 2
- Phenylalanine metabolism: 1, 1
- Biotin metabolism: 1, 1
- Cofactor biosynthesis: Lipoate biosynthesis: 1, 3
- Nucleotide sugar metabolism: 1, 1
- Metabolism of other amino acids: Glutathione metabolism: 1, 1
- Intracellular source/sink: 1, 0
- Cofactor and Prosthetic Group Metabolism: 1, 1
- Peptidoglycan biosynthesis: 1, 5
- Carbohydrates and related molecules: 1, 1
- octane oxidation: 1, 1
- TCA cycle: 1, 0
- Gluconeogenesis: 1, 0
- Central Metabolism: 1, 0
- Carbon fixation: 1, 0
- Butanoate metabolism: 1, 0
- Other: 1, 0

Biomass reaction Biomass: protein: 0.7662 L-Alanyl-tRNA(Ala) + 0.4548 L-Arginyl-tRNA(Arg) + 0.3658 L-Asparaginyl-tRNA(Asn) + 0.4539 L-Aspartyl-tRNA(Asp) + 9.0199 ATP + 0.0899 L-Cysteinyl-tRNA(Cys) + 0.502 L-Glutaminyl-tRNA(Gln) + 0.5465 L-Glutamyl-tRNA(Glu) + 0.6663 Glycyl-tRNA(Gly) + 18.0398 GTP + 27.0597 H2O + 0.1679 L-Histidyl-tRNA(His) + 0.5665 L-Isoleucyl-tRNA(Ile) + 1.0294 L-Leucyl-tRNA + 0.3777 L-Lysyl-tRNA + 0.177 L-Methionyl-tRNA + 0.3622 L-Phenylalanyl-tRNA(Phe) + 0.463 L-Prolyl-tRNA(Pro) + 0.5238 L-Seryl-tRNA(Ser) + 0.4957 L-Threonyl-tRNA(Thr) + 0.1398 L-Tryptophanyl-tRNA(Trp) + 0.2633 L-Tyrosyl-tRNA(Tyr) + 0.6082 L-Valyl-tRNA(Val) => 9.0199 ADP + Protein component of biomass + 18.0398 GDP + 36.0797 H+ + 27.0597 Orthophosphate + 0.7662 tRNA(Ala) + 0.4548 tRNA(Arg) + 0.3658 tRNA(Asn) + 0.4539 tRNA(Asp) + 0.0899 tRNA(Cys) + 0.502 tRNA(Gln) + 0.5465 tRNA(Glu) + 0.6663 tRNA(Gly) + 0.1679 tRNA(His) + 0.5665 tRNA(Ile) + 1.0294 tRNA(Leu) + 0.3777 tRNA(Lys) + 0.177 tRNA(Met) + 0.3622 tRNA(Phe) + 0.463 tRNA(Pro) + 0.5238 tRNA(Ser) + 0.4957 tRNA(Thr) + 0.1398 tRNA(Trp) + 0.2633 tRNA(Tyr) + 0.6082 tRNA(Val)

Biomass reaction Non-growth associated maintenance: PSII D1 protein repair: 360 ATP [cytosol] + 720 GTP [cytosol] + 1080 H2O [cytosol] + Damaged PSII D1 protein [thylakoid] => 360 ADP [cytosol] + 720 GDP [cytosol] + 1080 H+ [cytosol] + 1080 Orthophosphate [cytosol] + PSII D1 protein [thylakoid]